A KEGG organism pathway
Organism: Dyella terrae (Prokaryotes > Bacteria > other Gammaproteobacteria > Dyella) (part 4 of 8)
The steps and any description are KEGG's general ones. This genome's genes are matched to them by orthology.

Reaction sequence 44 (genes listed for only part of it):
(1) Acetyl-CoA <=> Malonyl-CoA. ATP + Acetyl-CoA + HCO3- <=> ADP + Orthophosphate + Malonyl-CoA (R00742, EC 6.4.1.2). Catalysed by acetyl-CoA carboxylase, biotin carboxylase subunit: DYST_02477; acetyl-CoA carboxylase carboxyl transferase subunit alpha: DYST_04471; acetyl-CoA carboxylase carboxyl transferase subunit beta: DYST_01204; acetyl-CoA carboxylase biotin carboxyl carrier protein: DYST_02476.
(2) Malonyl-CoA <=> Malonyl-[acyl-carrier protein]. Malonyl-CoA + Acyl-carrier protein <=> CoA + Malonyl-[acyl-carrier protein] (R01626, EC 2.3.1.39). Catalysed by [acyl-carrier-protein] S-malonyltransferase: DYST_04895.
(3) From the substrate of step 1: Acetyl-CoA <=> Acetyl-[acyl-carrier protein]. Reaction R01624. No gene is listed for this step.
(4) Acetyl-[acyl-carrier protein] + Malonyl-[acyl-carrier protein] <=> Acetoacetyl-[acp]. Reaction R04355 (DYST_03270, DYST_04898), as in step 1 of reaction sequence 1.
* Alternative to steps 3-4: Acetyl-CoA + Malonyl-[acyl-carrier protein] <=> Acetoacetyl-[acp]. Acetyl-CoA + Malonyl-[acyl-carrier protein] <=> Acetoacetyl-[acp] + CoA + CO2 (R10707, EC 2.3.1.180). Catalysed by 3-oxoacyl-[acyl-carrier-protein] synthase III: DYST_04894.

Reaction sequence 45:
(1) D-Glucose 1-phosphate <=> dTDP-glucose. dTTP + D-Glucose 1-phosphate <=> Diphosphate + dTDP-glucose (R02328, EC 2.7.7.24). Catalysed by glucose-1-phosphate thymidylyltransferase: DYST_02139.
(2) dTDP-glucose <=> dTDP-4-oxo-6-deoxy-D-glucose. dTDP-glucose <=> dTDP-4-oxo-6-deoxy-D-glucose + H2O (R06513, EC 4.2.1.46). Catalysed by dTDP-glucose 4,6-dehydratase: DYST_02138.
(3) dTDP-4-oxo-6-deoxy-D-glucose <=> dTDP-4-dehydro-beta-L-rhamnose (R06514, EC 5.1.3.13). Catalysed by dTDP-4-dehydrorhamnose 3,5-epimerase: DYST_02140.
(4) dTDP-4-dehydro-beta-L-rhamnose <=> dTDP-L-rhamnose. dTDP-L-rhamnose + NADP+ <=> dTDP-4-dehydro-beta-L-rhamnose + NADPH + H+ (R02777, EC 1.1.1.133). Catalysed by dTDP-4-dehydrorhamnose reductase: DYST_02141.

Reaction sequence 46:
(1) Octanoyl-[acp] <=> [Lipoyl-carrier protein E2]-N6-octanoyl-L-lysine. Octanoyl-[acp] + Lipoyl-carrier protein E2 <=> [Lipoyl-carrier protein E2]-N6-octanoyl-L-lysine + Acyl-carrier protein (R12427, EC 2.3.1.181). Catalysed by lipoyl(octanoyl) transferase: DYST_02382.
(2) [Lipoyl-carrier protein E2]-N6-octanoyl-L-lysine <=> Enzyme N6-(dihydrolipoyl)lysine. [Lipoyl-carrier protein E2]-N6-octanoyl-L-lysine + [Fe-S] cluster scaffold protein carrying a [4Fe-4S]2+ cluster + 2 S-Adenosyl-L-methionine + 2 Reduced [2Fe-2S] ferredoxin + 8 H+ <=> Enzyme N6-(dihydrolipoyl)lysine + [Fe-S] cluster scaffold protein + 2 Hydrogen sulfide + 4 Fe2+ + 2 L-Methionine + 2 5'-Deoxyadenosine + 2 Oxidized [2Fe-2S] ferredoxin (R12423, EC 2.8.1.8). Catalysed by lipoyl synthase: DYST_02381.
(3) From the substrate of step 1: Octanoyl-[acp] <=> [Glycine cleavage system H]-N6-octanoyl-L-lysine. Octanoyl-[acp] + Glycine cleavage system H <=> [Glycine cleavage system H]-N6-octanoyl-L-lysine + Acyl-carrier protein (R12428, EC 2.3.1.181). Catalysed by lipoyl(octanoyl) transferase: DYST_02382.
(4) [Glycine cleavage system H]-N6-octanoyl-L-lysine <=> Dihydrolipoylprotein. [Glycine cleavage system H]-N6-octanoyl-L-lysine + [Fe-S] cluster scaffold protein carrying a [4Fe-4S]2+ cluster + 2 S-Adenosyl-L-methionine + 2 Reduced [2Fe-2S] ferredoxin + 8 H+ <=> Dihydrolipoylprotein + [Fe-S] cluster scaffold protein + 2 Hydrogen sulfide + 4 Fe2+ + 2 L-Methionine + 2 5'-Deoxyadenosine + 2 Oxidized [2Fe-2S] ferredoxin (R12424, EC 2.8.1.8). Catalysed by lipoyl synthase: DYST_02381.

Reaction sequence 47:
(1) Hydroxyproline <=> cis-4-Hydroxy-D-proline (R03296, EC 5.1.1.8). Catalysed by 4-hydroxyproline epimerase: DYST_01598.
(2) cis-4-Hydroxy-D-proline <=> 1-Pyrroline-4-hydroxy-2-carboxylate. cis-4-Hydroxy-D-proline + Acceptor <=> 1-Pyrroline-4-hydroxy-2-carboxylate + Reduced acceptor (R11428, EC 1.5.99.-). Catalysed by D-hydroxyproline dehydrogenase subunit beta: DYST_01599; D-hydroxyproline dehydrogenase subunit alpha: DYST_01601; D-hydroxyproline dehydrogenase subunit gamma: DYST_01600.
(3) 1-Pyrroline-4-hydroxy-2-carboxylate <=> 2,5-Dioxopentanoate. 1-Pyrroline-4-hydroxy-2-carboxylate + H2O <=> 2,5-Dioxopentanoate + Ammonia (R02280, EC 3.5.4.22). Catalysed by 1-pyrroline-4-hydroxy-2-carboxylate deaminase: DYST_01602.
(4) 2,5-Dioxopentanoate <=> 2-Oxoglutarate. 2,5-Dioxopentanoate + NADP+ + H2O <=> 2-Oxoglutarate + NADPH + H+ (R00264, EC 1.2.1.26, 1.2.1.3). Catalysed by aldehyde dehydrogenase (NAD+): DYST_00669, DYST_01095; 2,5-dioxopentanoate dehydrogenase: DYST_01603.

Reaction sequence 48:
(1) 1,6-Anhydro-N-acetyl-beta-muramate <=> N-Acetylmuramic acid 6-phosphate. ATP + 1,6-Anhydro-N-acetyl-beta-muramate + H2O <=> ADP + N-Acetylmuramic acid 6-phosphate (R12755, EC 2.7.1.170). Catalysed by anhydro-N-acetylmuramic acid kinase: DYST_02967.
(2) N-Acetylmuramic acid 6-phosphate <=> N-Acetylmuramate. N-Acetylmuramic acid 6-phosphate + H2O <=> N-Acetylmuramate + Orthophosphate (R11785, EC 3.1.3.105). Catalysed by N-acetyl-D-muramate 6-phosphate phosphatase: DYST_01692.
(3) N-Acetylmuramate <=> N-Acetylmuramic acid alpha-1-phosphate. N-Acetylmuramate + ATP <=> N-Acetylmuramic acid alpha-1-phosphate + ADP (R11024, EC 2.7.1.221). Catalysed by N-acetylmuramate 1-kinase: DYST_01847.
(4) N-Acetylmuramic acid alpha-1-phosphate <=> UDP-N-acetylmuramate. N-Acetylmuramic acid alpha-1-phosphate + UTP <=> UDP-N-acetylmuramate + Diphosphate (R11025, EC 2.7.7.99). Catalysed by N-acetyl-alpha-D-muramate 1-phosphate uridylyltransferase: DYST_01848.

Reaction sequence 49:
(1) Chorismate <=> Prephenate (R01715, EC 5.4.99.5). Catalysed by chorismate mutase / prephenate dehydratase: DYST_00421.
(2) Prephenate <=> Phenylpyruvate. Prephenate <=> Phenylpyruvate + H2O + CO2 (R01373, EC 4.2.1.51). Catalysed by chorismate mutase / prephenate dehydratase: DYST_00421.
(3) Phenylpyruvate <=> L-Phenylalanine. L-Phenylalanine + 2-Oxoglutarate <=> Phenylpyruvate + L-Glutamate (R00694, EC 2.6.1.1, 2.6.1.57, 2.6.1.9). Catalysed by aspartate aminotransferase: DYST_01341; histidinol-phosphate aminotransferase: DYST_01064; aromatic-amino-acid transaminase: DYST_03306.

Reaction sequence 50:
(1) L-Glutamate <=> L-Glutamyl 5-phosphate. ATP + L-Glutamate <=> ADP + L-Glutamyl 5-phosphate (R00239, EC 2.7.2.11). Catalysed by glutamate 5-kinase: DYST_01672.
(2) L-Glutamyl 5-phosphate <=> L-Glutamate 5-semialdehyde. L-Glutamate 5-semialdehyde + Orthophosphate + NADP+ <=> L-Glutamyl 5-phosphate + NADPH + H+ (R03313, EC 1.2.1.41). Catalysed by glutamate-5-semialdehyde dehydrogenase: DYST_01671.
(3) L-Glutamate 5-semialdehyde <=> (S)-1-Pyrroline-5-carboxylate. L-Glutamate 5-semialdehyde <=> (S)-1-Pyrroline-5-carboxylate + H2O (R03314). Non-enzymatic.
(4) (S)-1-Pyrroline-5-carboxylate <=> L-Proline. L-Proline + NADP+ <=> (S)-1-Pyrroline-5-carboxylate + NADPH + H+ (R01251, EC 1.5.1.2). Catalysed by pyrroline-5-carboxylate reductase: DYST_02049.

Reaction sequence 51:
(1) alpha-D-Glucose <=> alpha-D-Glucose 6-phosphate. Reaction R01786 (DYST_00561, DYST_02793, DYST_02843, DYST_02853), as in step 1 of reaction sequence 11.
(2) alpha-D-Glucose 6-phosphate <=> D-Glucose 1-phosphate. D-Glucose 1-phosphate <=> alpha-D-Glucose 6-phosphate (R00959, EC 5.4.2.2). Catalysed by phosphoglucomutase: DYST_00302, DYST_00762; phosphomannomutase / phosphoglucomutase: DYST_02121, DYST_02974.
(3) D-Glucose 1-phosphate <=> UDP-glucose. UTP + D-Glucose 1-phosphate <=> Diphosphate + UDP-glucose (R00289, EC 2.7.7.9). Catalysed by UTP--glucose-1-phosphate uridylyltransferase: DYST_00121.

Reaction sequence 52:
(1) Phosphatidate <=> CDP-diacylglycerol. CTP + Phosphatidate <=> Diphosphate + CDP-diacylglycerol (R01799, EC 2.7.7.41). Catalysed by phosphatidate cytidylyltransferase: DYST_04484.
(2) CDP-diacylglycerol <=> Phosphatidylserine. CDP-diacylglycerol + L-Serine <=> CMP + Phosphatidylserine (R01800, EC 2.7.8.8). Catalysed by CDP-diacylglycerol---serine O-phosphatidyltransferase: DYST_04266.
(3) Phosphatidylserine <=> Phosphatidylethanolamine. Phosphatidylserine <=> Phosphatidylethanolamine + CO2 (R02055, EC 4.1.1.65). Catalysed by phosphatidylserine decarboxylase: DYST_01218.

Reaction sequence 53:
(1) D-Fructose 6-phosphate <=> D-Mannose 6-phosphate. D-Mannose 6-phosphate <=> D-Fructose 6-phosphate (R00772, EC 5.3.1.8). Catalysed by mannose-1-phosphate guanylyltransferase / mannose-6-phosphate isomerase: DYST_02142.
(2) D-Mannose 6-phosphate <=> D-Mannose 1-phosphate (R01818, EC 5.4.2.8). Catalysed by phosphomannomutase / phosphoglucomutase: DYST_02121, DYST_02974.
(3) D-Mannose 1-phosphate <=> GDP-mannose. GTP + D-Mannose 1-phosphate <=> Diphosphate + GDP-mannose (R00885, EC 2.7.7.13). Catalysed by mannose-1-phosphate guanylyltransferase / mannose-6-phosphate isomerase: DYST_02142.

Reaction sequence 54 (genes listed for only part of it):
(1) Dimethylallyl diphosphate + Isopentenyl diphosphate <=> Geranyl diphosphate. Dimethylallyl diphosphate + Isopentenyl diphosphate <=> Diphosphate + Geranyl diphosphate (R01658, EC 2.5.1.1). Catalysed by farnesyl diphosphate synthase: DYST_00498, DYST_04467.
(2) Geranyl diphosphate + Isopentenyl diphosphate <=> trans,trans-Farnesyl diphosphate. Geranyl diphosphate + Isopentenyl diphosphate <=> Diphosphate + trans,trans-Farnesyl diphosphate (R02003, EC 2.5.1.10). Catalysed by farnesyl diphosphate synthase: DYST_00498, DYST_04467.
(3) trans,trans-Farnesyl diphosphate + Isopentenyl diphosphate <=> Geranylgeranyl diphosphate. Reaction R02061. No gene is listed for this step.

Reaction sequence 55:
(1) L-Glutamate <=> gamma-L-Glutamyl-L-cysteine. ATP + L-Glutamate + L-Cysteine <=> ADP + Orthophosphate + gamma-L-Glutamyl-L-cysteine (R00894, EC 6.3.2.2). Catalysed by glutamate---cysteine ligase: DYST_03522.
(2) gamma-L-Glutamyl-L-cysteine <=> Glutathione. ATP + gamma-L-Glutamyl-L-cysteine + Glycine <=> ADP + Orthophosphate + Glutathione (R00497, EC 6.3.2.3). Catalysed by glutathione synthase: DYST_02038.

Reaction sequence 56:
(1) L-Proline <=> (S)-1-Pyrroline-5-carboxylate. L-Proline + Quinone <=> (S)-1-Pyrroline-5-carboxylate + Hydroquinone (R01253, EC 1.5.5.2). Catalysed by RHH-type transcriptional regulator, proline utilization regulon repressor / proline dehydrogenase / delta 1-pyrroline-5-carboxylate dehydrogenase: DYST_03458.
(2) (S)-1-Pyrroline-5-carboxylate <=> L-Glutamate 5-semialdehyde. L-Glutamate 5-semialdehyde <=> (S)-1-Pyrroline-5-carboxylate + H2O (R03314). Non-enzymatic.
(3) L-Glutamate 5-semialdehyde <=> L-Glutamate. L-Glutamate 5-semialdehyde + NADP+ + H2O <=> L-Glutamate + NADPH + H+ (R13148, EC 1.2.1.88). Catalysed by RHH-type transcriptional regulator, proline utilization regulon repressor / proline dehydrogenase / delta 1-pyrroline-5-carboxylate dehydrogenase: DYST_03458.

Reaction sequence 57:
(1) UDP-glucose <=> UDP-glucuronate. UDP-glucose + H2O + 2 NAD+ <=> UDP-glucuronate + 2 NADH + 2 H+ (R00286, EC 1.1.1.22). Catalysed by UDPglucose 6-dehydrogenase: DYST_00880, DYST_02127.
(2) UDP-glucuronate <=> UDP-D-galacturonate (R01385, EC 5.1.3.6). Catalysed by UDP-glucuronate 4-epimerase: DYST_00918, DYST_01933.

Reaction sequence 58 (genes listed for only part of it):
(1) UDP-N-acetyl-alpha-D-glucosamine <=> UDP-3-O-(3-hydroxytetradecanoyl)-N-acetylglucosamine. (3R)-3-Hydroxytetradecanoyl-[acyl-carrier protein] + UDP-N-acetyl-alpha-D-glucosamine <=> Acyl-carrier protein + UDP-3-O-(3-hydroxytetradecanoyl)-N-acetylglucosamine (R04567, EC 2.3.1.129). Catalysed by UDP-N-acetylglucosamine acyltransferase: DYST_04478.
(2) UDP-3-O-(3-hydroxytetradecanoyl)-N-acetylglucosamine <=> UDP-3-O-(3-hydroxytetradecanoyl)-D-glucosamine. UDP-3-O-(3-hydroxytetradecanoyl)-N-acetylglucosamine + H2O <=> UDP-3-O-(3-hydroxytetradecanoyl)-D-glucosamine + Acetate (R04587, EC 3.5.1.108). Catalysed by UDP-3-O-[3-hydroxymyristoyl] N-acetylglucosamine deacetylase: DYST_03901.
(3) UDP-3-O-(3-hydroxytetradecanoyl)-D-glucosamine <=> UDP-2,3-bis(3-hydroxytetradecanoyl)glucosamine. UDP-3-O-(3-hydroxytetradecanoyl)-D-glucosamine + (3R)-3-Hydroxytetradecanoyl-[acyl-carrier protein] <=> UDP-2,3-bis(3-hydroxytetradecanoyl)glucosamine + Acyl-carrier protein (R04550, EC 2.3.1.191). Catalysed by UDP-3-O-[3-hydroxymyristoyl] glucosamine N-acyltransferase: DYST_04480.
(4) UDP-2,3-bis(3-hydroxytetradecanoyl)glucosamine <=> Lipid X. UDP-2,3-bis(3-hydroxytetradecanoyl)glucosamine + H2O <=> UMP + Lipid X (R04549, EC 3.6.1.54). Catalysed by UDP-2,3-diacylglucosamine hydrolase: DYST_04594.
(5) UDP-2,3-bis(3-hydroxytetradecanoyl)glucosamine + Lipid X <=> Lipid A disaccharide. UDP-2,3-bis(3-hydroxytetradecanoyl)glucosamine + Lipid X <=> UDP + Lipid A disaccharide (R04606, EC 2.4.1.182). Catalysed by lipid-A-disaccharide synthase: DYST_04477.
(6) Lipid A disaccharide <=> 2,3,2'3'-Tetrakis(3-hydroxytetradecanoyl)-D-glucosaminyl-1,6-beta-D-glucosamine 1,4'-bisphosphate. ATP + Lipid A disaccharide <=> ADP + 2,3,2'3'-Tetrakis(3-hydroxytetradecanoyl)-D-glucosaminyl-1,6-beta-D-glucosamine 1,4'-bisphosphate (R04657, EC 2.7.1.130). Catalysed by tetraacyldisaccharide 4'-kinase: DYST_04871.
(7) 2,3,2'3'-Tetrakis(3-hydroxytetradecanoyl)-D-glucosaminyl-1,6-beta-D-glucosamine 1,4'-bisphosphate <=> 3-Deoxy-D-manno-octulosonyl-lipid IV(A). 2,3,2'3'-Tetrakis(3-hydroxytetradecanoyl)-D-glucosaminyl-1,6-beta-D-glucosamine 1,4'-bisphosphate + CMP-3-deoxy-D-manno-octulosonate <=> 3-Deoxy-D-manno-octulosonyl-lipid IV(A) + CMP (R04658, EC 2.4.99.12). Catalysed by 3-deoxy-D-manno-octulosonic-acid transferase: DYST_02435.
(8) 3-Deoxy-D-manno-octulosonyl-lipid IV(A) <=> KDO2-lipid IVA. 3-Deoxy-D-manno-octulosonyl-lipid IV(A) + CMP-3-deoxy-D-manno-octulosonate <=> KDO2-lipid IVA + CMP (R05074, EC 2.4.99.13). Catalysed by 3-deoxy-D-manno-octulosonic-acid transferase: DYST_02435.
(9) KDO2-lipid IVA <=> Lauroyl-KDO2-lipid IV(A). Dodecanoyl-[acyl-carrier protein] + KDO2-lipid IVA <=> Lauroyl-KDO2-lipid IV(A) + Acyl-carrier protein (R05146, EC 2.3.1.241). Catalysed by Kdo2-lipid IVA lauroyltransferase/acyltransferase: DYST_02436, DYST_03201.
(10) Lauroyl-KDO2-lipid IV(A) <=> KDO2-lipid A. Reaction R05075. No gene is listed for this step.

Reaction sequence 59 (genes listed for only part of it):
(1) L-Aspartate <=> 4-Phospho-L-aspartate. Reaction R00480 (DYST_04092), as in step 1 of reaction sequence 12.
(2) 4-Phospho-L-aspartate <=> L-Aspartate 4-semialdehyde. Reaction R02291 (DYST_01213), as in step 2 of reaction sequence 12.
(3) L-Aspartate 4-semialdehyde <=> L-Homoserine. Reaction R01773 (DYST_02073, DYST_02873), as in step 3 of reaction sequence 27. Alternatively: Reaction R01775 (DYST_02073, DYST_02873), as in step 3 of reaction sequence 27.
(4) L-Homoserine <=> O-Succinyl-L-homoserine. Succinyl-CoA + L-Homoserine <=> CoA + O-Succinyl-L-homoserine (R01777, EC 2.3.1.46). Catalysed by homoserine O-acetyltransferase/O-succinyltransferase: DYST_02075, DYST_04834.
(5) O-Succinyl-L-homoserine <=> L-Cystathionine. O-Succinyl-L-homoserine + L-Cysteine <=> L-Cystathionine + Succinate (R03260, EC 2.5.1.48). Catalysed by cystathionine gamma-synthase: DYST_02074.
(6) From the product of step 3: L-Homoserine <=> O-Phospho-L-homoserine. Reaction R01771 (DYST_02874), as in step 4 of reaction sequence 27.
(7) O-Phospho-L-homoserine <=> L-Cystathionine. Reaction R13363. No gene is listed for this step.
(8) L-Cystathionine <=> L-Homocysteine. Reaction R01286. No gene is listed for this step.
(9) L-Homocysteine <=> L-Methionine. 5-Methyltetrahydrofolate + L-Homocysteine <=> Tetrahydrofolate + L-Methionine (R00946, EC 2.1.1.13). Catalysed by 5-methyltetrahydrofolate--homocysteine methyltransferase: DYST_01478, DYST_01479. Alternatively: 5-Methyltetrahydropteroyltri-L-glutamate + L-Homocysteine <=> Tetrahydropteroyltri-L-glutamate + L-Methionine (R04405, EC 2.1.1.14). Catalysed by 5-methyltetrahydropteroyltriglutamate--homocysteine methyltransferase: DYST_02289.

Reaction sequence 60 (genes listed for only part of it):
(1) Acetyl-CoA <=> Pyruvate. Reaction R01196 or R10866. No gene is listed for this step.
(2) Pyruvate <=> Phosphoenolpyruvate. ATP + Pyruvate + H2O <=> AMP + Phosphoenolpyruvate + Orthophosphate (R00199, EC 2.7.9.2). Catalysed by pyruvate, water dikinase: DYST_00888.
(3) Phosphoenolpyruvate <=> Oxaloacetate. Orthophosphate + Oxaloacetate <=> H2O + Phosphoenolpyruvate + CO2 (R00345, EC 4.1.1.31). Catalysed by phosphoenolpyruvate carboxylase: DYST_03844.
(4) Oxaloacetate <=> (S)-Malate. Reaction R00342 (DYST_01340), as in step 10 of reaction sequence 3.
(5) (S)-Malate <=> Fumarate. Reaction R01082 (DYST_04091, DYST_00039), as in step 9 of reaction sequence 3.
(6) Fumarate <=> Succinate. Reaction R02164 (DYST_04861, DYST_04862, DYST_04859, DYST_04860), as in step 8 of reaction sequence 3.
(7) Succinate <=> Succinyl-CoA. Reaction R00405 (DYST_03987, DYST_03986), as in step 7 of reaction sequence 3.
(8) Succinyl-CoA <=> 2-Oxoglutarate. Reaction R01197. No gene is listed for this step.
(9) 2-Oxoglutarate <=> Isocitrate. Reaction R00267 (DYST_03364), as in step 3 of reaction sequence 3.
(10) Isocitrate <=> cis-Aconitate. Reaction R01900 (DYST_00261, DYST_00264), as in step 2 of reaction sequence 3.
(11) cis-Aconitate <=> Citrate. Reaction R01325 (DYST_00261, DYST_00264), as in step 2 of reaction sequence 3.
(12) Citrate <=> (3S)-Citryl-CoA. Reaction R01322. No gene is listed for this step.
(13) (3S)-Citryl-CoA <=> Oxaloacetate + Acetyl-CoA. Reaction R00354. No gene is listed for this step.

Reaction sequence 61 (genes listed for only part of it):
(1) Chorismate <=> 4-Hydroxybenzoate. 4-Hydroxybenzoate + Pyruvate <=> Chorismate (R01302, EC 4.1.3.40). Catalysed by chorismate lyase / 3-hydroxybenzoate synthase: DYST_03258.
(2) 4-Hydroxybenzoate + all-trans-Polyprenyl diphosphate <=> 4-Hydroxy-3-polyprenylbenzoate. all-trans-Polyprenyl diphosphate + 4-Hydroxybenzoate <=> 4-Hydroxy-3-polyprenylbenzoate + Diphosphate (R05000, EC 2.5.1.39). Catalysed by 4-hydroxybenzoate polyprenyltransferase: DYST_02903.
(3) 4-Hydroxy-3-polyprenylbenzoate <=> 2-Polyprenylphenol. Reaction R04985. No gene is listed for this step.
(4) 2-Polyprenylphenol <=> 2-Polyprenyl-6-hydroxyphenol. 2-Polyprenylphenol + NADPH + H+ + Oxygen <=> 2-Polyprenyl-6-hydroxyphenol + NADP+ + H2O (R08768, EC 1.14.13.240). Catalysed by 2-polyprenylphenol 6-hydroxylase: DYST_03916.
(5) 2-Polyprenyl-6-hydroxyphenol <=> 2-Polyprenyl-6-methoxyphenol. 2-Polyprenyl-6-hydroxyphenol + S-Adenosyl-L-methionine <=> 2-Polyprenyl-6-methoxyphenol + S-Adenosyl-L-homocysteine (R08769, EC 2.1.1.222). Catalysed by 2-polyprenyl-6-hydroxyphenyl methylase / 3-demethylubiquinone-9 3-methyltransferase: DYST_01693.
(6) 2-Polyprenyl-6-methoxyphenol <=> 2-Methoxy-6-all-trans-polyprenyl-1,4-benzoquinol. 2-Polyprenyl-6-methoxyphenol + Oxygen <=> 2-Methoxy-6-all-trans-polyprenyl-1,4-benzoquinol + H2O (R12658, EC 1.14.13.-). Catalysed by 2-octaprenyl-6-methoxyphenol hydroxylase: DYST_03915.
(7) 2-Methoxy-6-all-trans-polyprenyl-1,4-benzoquinol <=> 5-Methoxy-2-methyl-3-(all-trans-polyprenyl)benzene-1,4-diol. S-Adenosyl-L-methionine + 2-Methoxy-6-all-trans-polyprenyl-1,4-benzoquinol <=> S-Adenosyl-L-homocysteine + 5-Methoxy-2-methyl-3-(all-trans-polyprenyl)benzene-1,4-diol (R09737, EC 2.1.1.201). Catalysed by demethylmenaquinone methyltransferase / 2-methoxy-6-polyprenyl-1,4-benzoquinol methylase: DYST_02822.
(8) 5-Methoxy-2-methyl-3-(all-trans-polyprenyl)benzene-1,4-diol <=> 3-Demethylubiquinol. 5-Methoxy-2-methyl-3-(all-trans-polyprenyl)benzene-1,4-diol + Reduced acceptor + Oxygen <=> 3-Demethylubiquinol + Acceptor + H2O (R12067, EC 1.14.99.60). Catalysed by 3-demethoxyubiquinol 3-hydroxylase: DYST_03683.
(9) 3-Demethylubiquinol <=> Ubiquinol. S-Adenosyl-L-methionine + 3-Demethylubiquinol <=> S-Adenosyl-L-homocysteine + Ubiquinol (R12657, EC 2.1.1.64). Catalysed by 2-polyprenyl-6-hydroxyphenyl methylase / 3-demethylubiquinone-9 3-methyltransferase: DYST_01693.

Reaction sequence 62 (genes listed for only part of it):
(1) Malonyl-[acyl-carrier protein] <=> Malonyl-[acp] methyl ester. S-Adenosyl-L-methionine + Malonyl-[acyl-carrier protein] <=> S-Adenosyl-L-homocysteine + Malonyl-[acp] methyl ester (R09543, EC 2.1.1.197). Catalysed by malonyl-CoA O-methyltransferase: DYST_00651, DYST_02934.
(2) Malonyl-[acp] methyl ester <=> 3-Ketoglutaryl-[acp] methyl ester. Malonyl-[acp] methyl ester + Malonyl-[acyl-carrier protein] <=> 3-Ketoglutaryl-[acp] methyl ester + CO2 + Acyl-carrier protein (R10115, EC 2.3.1.179, 2.3.1.41). Catalysed by 3-oxoacyl-[acyl-carrier-protein] synthase I: DYST_03270; 3-oxoacyl-[acyl-carrier-protein] synthase II: DYST_04898.
(3) 3-Ketoglutaryl-[acp] methyl ester <=> 3-Hydroxyglutaryl-[acp] methyl ester. 3-Ketoglutaryl-[acp] methyl ester + NADPH + H+ <=> 3-Hydroxyglutaryl-[acp] methyl ester + NADP+ (R10116, EC 1.1.1.100). Catalysed by 3-oxoacyl-[acyl-carrier protein] reductase: DYST_01086, DYST_01719, DYST_02978, DYST_03267, DYST_04121, DYST_04896.
(4) 3-Hydroxyglutaryl-[acp] methyl ester <=> Enoylglutaryl-[acp] methyl ester. 3-Hydroxyglutaryl-[acp] methyl ester <=> Enoylglutaryl-[acp] methyl ester + H2O (R10117, EC 4.2.1.59). Catalysed by 3-hydroxyacyl-[acyl-carrier-protein] dehydratase: DYST_03261, DYST_04479.
(5) Enoylglutaryl-[acp] methyl ester <=> Glutaryl-[acp] methyl ester. Reaction R10118. No gene is listed for this step.
(6) Glutaryl-[acp] methyl ester <=> 3-Ketopimeloyl-[acp] methyl ester. Glutaryl-[acp] methyl ester + Malonyl-[acyl-carrier protein] <=> 3-Ketopimeloyl-[acp] methyl ester + CO2 + Acyl-carrier protein (R10119, EC 2.3.1.179, 2.3.1.41). Catalysed by 3-oxoacyl-[acyl-carrier-protein] synthase I: DYST_03270; 3-oxoacyl-[acyl-carrier-protein] synthase II: DYST_04898.
(7) 3-Ketopimeloyl-[acp] methyl ester <=> 3-Hydroxypimeloyl-[acp] methyl ester. 3-Ketopimeloyl-[acp] methyl ester + NADPH + H+ <=> 3-Hydroxypimeloyl-[acp] methyl ester + NADP+ (R10120, EC 1.1.1.100). Catalysed by 3-oxoacyl-[acyl-carrier protein] reductase: DYST_01086, DYST_01719, DYST_02978, DYST_03267, DYST_04121, DYST_04896.
(8) 3-Hydroxypimeloyl-[acp] methyl ester <=> Enoylpimeloyl-[acp] methyl ester. 3-Hydroxypimeloyl-[acp] methyl ester <=> Enoylpimeloyl-[acp] methyl ester + H2O (R10121, EC 4.2.1.59). Catalysed by 3-hydroxyacyl-[acyl-carrier-protein] dehydratase: DYST_03261, DYST_04479.
(9) Enoylpimeloyl-[acp] methyl ester <=> Pimeloyl-[acyl-carrier protein] methyl ester. Reaction R10122. No gene is listed for this step.
(10) Pimeloyl-[acyl-carrier protein] methyl ester <=> Pimeloyl-[acyl-carrier protein]. Pimeloyl-[acyl-carrier protein] methyl ester + H2O <=> Pimeloyl-[acyl-carrier protein] + Methanol (R09725, EC 3.1.1.85). Catalysed by pimeloyl-[acyl-carrier protein] methyl ester esterase: DYST_02933.

Reaction sequence 63 (genes listed for only part of it):
(1) L-Tryptophan <=> L-Formylkynurenine. L-Tryptophan + Oxygen <=> L-Formylkynurenine (R00678, EC 1.13.11.11). Catalysed by tryptophan 2,3-dioxygenase: DYST_02174.
(2) L-Formylkynurenine <=> L-Kynurenine. Reaction R01959. No gene is listed for this step.
(3) L-Kynurenine <=> 3-Hydroxy-L-kynurenine. L-Kynurenine + Oxygen + NADPH + H+ <=> 3-Hydroxy-L-kynurenine + NADP+ + H2O (R01960, EC 1.14.13.9). Catalysed by kynurenine 3-monooxygenase: DYST_04845.
(4) 3-Hydroxy-L-kynurenine <=> 3-Hydroxyanthranilate. 3-Hydroxy-L-kynurenine + H2O <=> 3-Hydroxyanthranilate + L-Alanine (R02668, EC 3.7.1.3). Catalysed by kynureninase: DYST_01667.
(5) 3-Hydroxyanthranilate <=> 2-Amino-3-carboxymuconate semialdehyde. 3-Hydroxyanthranilate + Oxygen <=> 2-Amino-3-carboxymuconate semialdehyde (R02665, EC 1.13.11.6). Catalysed by 3-hydroxyanthranilate 3,4-dioxygenase: DYST_01045.
(6) 2-Amino-3-carboxymuconate semialdehyde <=> Quinolinate. Quinolinate + H2O <=> 2-Amino-3-carboxymuconate semialdehyde (R04293). Non-enzymatic.
(7) Quinolinate <=> Nicotinate D-ribonucleotide. Nicotinate D-ribonucleotide + Diphosphate + CO2 <=> Quinolinate + 5-Phospho-alpha-D-ribose 1-diphosphate (R03348, EC 2.4.2.19). Catalysed by nicotinate-nucleotide pyrophosphorylase (carboxylating): DYST_01956.
(8) Nicotinate D-ribonucleotide <=> Deamino-NAD+. ATP + Nicotinate D-ribonucleotide <=> Diphosphate + Deamino-NAD+ (R03005, EC 2.7.7.18). Catalysed by nicotinate-nucleotide adenylyltransferase: DYST_01765.
(9) Deamino-NAD+ <=> NAD+. ATP + Deamino-NAD+ + L-Glutamine + H2O <=> AMP + Diphosphate + NAD+ + L-Glutamate (R00257, EC 6.3.5.1). Catalysed by NAD+ synthase (glutamine-hydrolysing): DYST_03994.

Reaction sequence 64:
(1) L-Glutamine <=> Carbamoyl phosphate. 2 ATP + L-Glutamine + HCO3- + H2O <=> 2 ADP + Orthophosphate + L-Glutamate + Carbamoyl phosphate (R00575, EC 6.3.5.5). Catalysed by carbamoyl-phosphate synthase large subunit: DYST_00109; carbamoyl-phosphate synthase small subunit: DYST_00108.
(2) Carbamoyl phosphate <=> N-Carbamoyl-L-aspartate. Carbamoyl phosphate + L-Aspartate <=> Orthophosphate + N-Carbamoyl-L-aspartate (R01397, EC 2.1.3.2). Catalysed by aspartate carbamoyltransferase catalytic subunit: DYST_02042.
(3) N-Carbamoyl-L-aspartate <=> (S)-Dihydroorotate. (S)-Dihydroorotate + H2O <=> N-Carbamoyl-L-aspartate (R01993, EC 3.5.2.3). Catalysed by dihydroorotase: DYST_01687.
(4) (S)-Dihydroorotate <=> Orotate. (S)-Dihydroorotate + Quinone <=> Orotate + Hydroquinone (R01868, EC 1.3.5.2). Catalysed by dihydroorotate dehydrogenase: DYST_04795.
(5) Orotate + 5-Phospho-alpha-D-ribose 1-diphosphate <=> Orotidine 5'-phosphate. Orotidine 5'-phosphate + Diphosphate <=> Orotate + 5-Phospho-alpha-D-ribose 1-diphosphate (R01870, EC 2.4.2.10). Catalysed by orotate phosphoribosyltransferase: DYST_02972.
(6) Orotidine 5'-phosphate <=> UMP. Orotidine 5'-phosphate <=> UMP + CO2 (R00965, EC 4.1.1.23). Catalysed by orotidine-5'-phosphate decarboxylase: DYST_04213.

Reaction sequence 65 (genes listed for only part of it):
(1) L-Tryptophan <=> L-Formylkynurenine. Reaction R00678 (DYST_02174), as in step 1 of reaction sequence 63.
(2) L-Formylkynurenine <=> L-Kynurenine. Reaction R01959. No gene is listed for this step.
(3) L-Kynurenine <=> 3-Hydroxy-L-kynurenine. Reaction R01960 (DYST_04845), as in step 3 of reaction sequence 63.
(4) 3-Hydroxy-L-kynurenine <=> 3-Hydroxyanthranilate. Reaction R02668 (DYST_01667), as in step 4 of reaction sequence 63.
(5) 3-Hydroxyanthranilate <=> 2-Amino-3-carboxymuconate semialdehyde. Reaction R02665 (DYST_01045), as in step 5 of reaction sequence 63.
(6) 2-Amino-3-carboxymuconate semialdehyde <=> 2-Aminomuconate semialdehyde. 2-Amino-3-carboxymuconate semialdehyde <=> 2-Aminomuconate semialdehyde + CO2 (R04323, EC 4.1.1.45). Catalysed by aminocarboxymuconate-semialdehyde decarboxylase: DYST_01665.
(7) 2-Aminomuconate semialdehyde <=> 2-Aminomuconate. 2-Aminomuconate semialdehyde + NAD+ + H2O <=> 2-Aminomuconate + H+ + NADH (R03889, EC 1.2.1.32). Catalysed by aminomuconate-semialdehyde/2-hydroxymuconate-6-semialdehyde dehydrogenase: DYST_01720.

Reaction sequence 66 (genes listed for only part of it):
(1) Sulfur-carrier protein <=> Adenylyl-[sulfur-carrier protein]. Reaction R07459. No gene is listed for this step.
(2) Adenylyl-[sulfur-carrier protein] <=> Thiocarboxy-[sulfur-carrier protein]. Reaction R07461. No gene is listed for this step.
(3) New starting compound: L-Tyrosine <=> Iminoglycine. Reaction R10246. No gene is listed for this step.
(4) 1-Deoxy-D-xylulose 5-phosphate + Iminoglycine + Thiocarboxy-[sulfur-carrier protein] <=> 2-[(2R,5Z)-2-Carboxy-4-methylthiazol-5(2H)-ylidene]ethyl phosphate. 1-Deoxy-D-xylulose 5-phosphate + Iminoglycine + Thiocarboxy-[sulfur-carrier protein] <=> 2-[(2R,5Z)-2-Carboxy-4-methylthiazol-5(2H)-ylidene]ethyl phosphate + Sulfur-carrier protein + 2 H2O (R10247, EC 2.8.1.10). Catalysed by thiazole synthase: DYST_03817.
(5) 2-[(2R,5Z)-2-Carboxy-4-methylthiazol-5(2H)-ylidene]ethyl phosphate <=> 2-(2-Carboxy-4-methylthiazol-5-yl)ethyl phosphate. Reaction R09977. No gene is listed for this step.
(6) New starting compound: Aminoimidazole ribotide <=> 4-Amino-2-methyl-5-(phosphooxymethyl)pyrimidine. Aminoimidazole ribotide + S-Adenosyl-L-methionine <=> 4-Amino-2-methyl-5-(phosphooxymethyl)pyrimidine + 5'-Deoxyadenosine + L-Methionine + Formate + CO (R03472, EC 4.1.99.17). Catalysed by phosphomethylpyrimidine synthase: DYST_02430.
(7) 4-Amino-2-methyl-5-(phosphooxymethyl)pyrimidine <=> 4-Amino-5-hydroxymethyl-2-methylpyrimidine diphosphate. ATP + 4-Amino-2-methyl-5-(phosphooxymethyl)pyrimidine <=> ADP + 4-Amino-5-hydroxymethyl-2-methylpyrimidine diphosphate (R04509, EC 2.7.4.7). Catalysed by hydroxymethylpyrimidine/phosphomethylpyrimidine kinase: DYST_04608.
(8) 4-Amino-5-hydroxymethyl-2-methylpyrimidine diphosphate + 2-(2-Carboxy-4-methylthiazol-5-yl)ethyl phosphate <=> Thiamin monophosphate. 4-Amino-5-hydroxymethyl-2-methylpyrimidine diphosphate + 2-(2-Carboxy-4-methylthiazol-5-yl)ethyl phosphate <=> Thiamin monophosphate + Diphosphate + CO2 (R10712, EC 2.5.1.3). Catalysed by thiamine-phosphate pyrophosphorylase: DYST_02403.
(9) Thiamin monophosphate <=> Thiamin diphosphate. ATP + Thiamin monophosphate <=> ADP + Thiamin diphosphate (R00617, EC 2.7.4.16). Catalysed by thiamine-monophosphate kinase: DYST_04233.

The pathway described above: Metabolic pathways - Dyella terrae
KEGG pathway dta01100
